AGORA2 Bacillus cereus VD014, a genome-scale metabolic model of Bacillus cereus VD014: subsystems with one or two reactions

D-Arginine and D-ornithine metabolism
- 2-Oxocarboxylate + D-arginine <-> 5-Guanidino-2-oxopentanoate + D-Amino acid + proton in the cytosol. D-Arginine:2-oxoglutarate aminotransferase, encoded by WP_000312916.1 or WP_000648388.1.
- 2-Oxocarboxylate + D-ornithinium(1+) <-> 5-amino-2-oxopentanoic acid + D-Amino acid + proton in the cytosol. D-Ornithine:2-oxoglutarate aminotransferase, encoded by WP_000312916.1 or WP_000648388.1.

Toluene degradation
- (Hydroxymethylphenyl)succinyl-CoA + Nicotinamide adenine dinucleotide <-> Benzoylsuccinyl-CoA + proton + Nicotinamide adenine dinucleotide - reduced in the cytosol. (3S)-3-Hydroxyacyl-CoA:NAD+ oxidoreductase, encoded by WP_000486395.1 or IIA_RS23995.
- 4-Methylmuconolactone <-> 3-Methylmuconolactone in the cytosol. 4-Carboxymethyl-4-methylbut-2-en-1,4-olide methylmutase, encoded by WP_000839367.1.

Carbon fixation pathways in prokaryotes
- 3-hydroxypropanoyl-CoA(4-) <-> Water + acryloyl-CoA(4-) in the cytosol. 3-Hydroxypropionyl-CoA hydro-lyase, encoded by WP_000787391.1 or WP_000406892.1 or IIA_RS21560 or WP_000914180.1 or WP_000025015.1 or WP_000911292.1.
- 3-hydroxypropanoyl-CoA(4-) + ADP + hydrogenphosphate <-> 3-hydroxypropionate + ATP + Coenzyme A in the cytosol. 3-Hydroxypropionyl-CoA Synthatase, encoded by IIA_RS10820 or WP_000134923.1.

Glycine, serine and threonine metabolism
- 2-Aminobut-2-enoate + Water <-> 2-Oxobutanoate + Ammonium in the cytosol. 2-Aminobut-2-enoate aminohydrolase (spontaneous), encoded by WP_001046609.1.

Tropane, piperidine and pyridine alkaloid biosynthesis
- Acetyl-CoA + Pseudotropine <-> Acetylpseudotropine + Coenzyme A in the cytosol. acetyl-CoA:pseudotropine O-acetyltransferase, encoded by WP_000764680.1 or IIA_RS19755.
- Acyl coenzyme A + Pseudotropine <-> Coenzyme A + proton + O-Acylpseudotropine in the cytosol. acyl-CoA:pseudotropine O-acyltransferase, encoded by IIA_RS19755 or WP_000764680.1.

Phosphonate and phosphinate metabolism
- (2-Aminoethyl)phosphonate + Pyruvate -> L-alanine + Phosphonoacetaldehyde in the cytosol. 2 aminoethylphosphonate pyruvate transaminase (EC 2.6.1.37), encoded by IIA_RS05990.

Indole alkaloid biosynthesis
- 17-O-Acetylnorajmaline + Nicotinamide adenine dinucleotide phosphate <-> 1,2-Dihydrovomilenine + 2 proton + Nicotinamide adenine dinucleotide phosphate - reduced in the cytosol. 17-O-acetylnorajmaline:NADP+ oxidoreductase, encoded by WP_000282585.1 or WP_000283355.1.

Atrazine degradation
- Biuret + Water <-> Allophanate + Ammonium in the cytosol. biuret amidohydrolase, encoded by IIA_RS18220 or WP_000957048.1 or WP_000279463.1 or IIA_RS18760.
- Biuret + Water + proton <-> Carbon dioxide + Ammonium + Urea in the cytosol. Biuret amidohydrolase, encoded by IIA_RS18220 or WP_000957048.1 or WP_000279463.1 or IIA_RS18760.

C5-branched dibasic acid metabolism
- (3S)-Citryl-CoA <-> Acetyl-CoA + proton + Oxaloacetate in the cytosol. (3S)-citryl-CoA oxaloacetate-lyase (acetyl-CoA-forming), encoded by IIA_RS26695.

Oxidative phosphorylation
- 4 proton [cytosol] + 0.5 O2 [cytosol] + Ubiquinol-8 [cytosol] -> Water [cytosol] + 4 proton [extracellular space] + Ubiquinone-8 [cytosol]. Cytochrome Cbb3 oxidase (Ubiquinol) (EC 1.10.3.10), encoded by 1053223.3.3711_8.peg or 1053223.3.3712_7.peg or 1053223.3.3713_6.peg or 1053223.3.3714_5.peg.
- Water + Diphosphate -> proton + 2 hydrogenphosphate in the cytosol. Inorganic Diphosphatase (EC 3.6.1.1), encoded by WP_000416865.1 or IIA_RS13350.

Polyketide sugar unit biosynthesis
- CDP-4-dehydro-3-6-dideoxy-D-glucose + Water + Nicotinamide adenine dinucleotide <-> CDP-4-dehydro-6-deoxy-D-glucose + proton + Nicotinamide adenine dinucleotide - reduced in the cytosol. CDP-4-dehydro-3,6-dideoxy-D-glucose:NAD+ 3-oxydoreductase, encoded by WP_000227608.1 or WP_000613082.1.
- CDP-4-dehydro-3-6-dideoxy-D-glucose + Water + Nicotinamide adenine dinucleotide phosphate <-> CDP-4-dehydro-6-deoxy-D-glucose + proton + Nicotinamide adenine dinucleotide phosphate - reduced in the cytosol. CDP-4-dehydro-3,6-dideoxy-D-glucose:NADP+ 3-oxydoreductase, encoded by WP_000613082.1 or WP_000227608.1.

Nicotine degradation
- 2,3-Dimethylmalate <-> Propionate + Pyruvate in the cytosol. 2,3-Dimethylmalate pyruvate-lyase, encoded by WP_000963875.1.

tRNA Charging
- L-Glutamyl-tRNA(Glu) + proton + Nicotinamide adenine dinucleotide phosphate - reduced -> L-Glutamate 1-semialdehyde + Nicotinamide adenine dinucleotide phosphate + tRNA (Glu) in the cytosol. glutamyl-tRNA reductase (EC 1.2.1.70), encoded by IIA_RS21270 or WP_000547868.1.
- ATP + L-glutamate + tRNA (Glu) -> AMP + L-Glutamyl-tRNA(Glu) + Diphosphate in the cytosol. Glutamyl-tRNA synthetase (EC 6.1.1.17), encoded by IIA_RS00055.

Glycosphingolipid metabolism
- gibberellin A1(1-) + Water -> GA2 + D-Galactose in the cytosol. Beta-Galactosidase (EC 3.2.1.23), encoded by IIA_RS01035 or IIA_RS01095 or IIA_RS12195.

Arachidonic acid metabolism
- 5(S)-HPETE(1-) + 2 Reduced glutathione -> 5(S)-HETE + Oxidized glutathione + Water in the cytosol. Glutathione Peroxidase (EC 1.11.1.9), encoded by WP_000219442.1.

Ubiquinone synthesis
- Protein C-Terminal S-Farnesyl-L-Cysteine + S-Adenosyl-L-methionine -> Protein C-Terminal S-Farnesyl-L-Cysteine Methyl Ester + S-Adenosyl-L-homocysteine + proton in the cytosol. S-Adenosyl-L-Methionine:Protein-C-Terminal-S-Farnesyl-L-Cysteine O-Methyltransferase (EC 2.1.1.100), encoded by WP_000389102.1.

Biosynthesis of siderophore group nonribosomal peptides
- Water + Isochorismate -> 2,3-Dihydro-2,3-dihydroxybenzoate + Pyruvate in the cytosol. isochorismatase (EC 3.3.2.1), encoded by WP_001007259.1 or WP_000816794.1 or WP_000844905.1 or IIA_RS07345 or IIA_RS13930 or IIA_RS01215 or WP_000798723.1 or WP_000709546.1 or WP_000806331.1 or IIA_RS20225 or WP_000184437.1 or IIA_RS13935.
- Isochorismate -> Pyruvate + Salicylic acid, o-Hydroxybenzoic acid in the cytosol. Isochorismate pyruvate-lyase (salicylate-forming) (EC 4.1.99.-), encoded by IIA_RS19965 or WP_000802102.1.

Taurine and hypotaurine metabolism
- L-cysteate(1-) + proton -> Carbon dioxide + Taurine in the cytosol. 3-Sulfoalanine Carboxy-Lyase (EC 4.1.1.15, 4.1.1.29), encoded by IIA_RS18695 or WP_000084899.1 or WP_001075296.1.
- L-arginine + Taurine <-> Ornithine + Taurocyamine in the cytosol. L-arginine:taurine amidinotransferase, encoded by WP_000667661.1 or IIA_RS15750 or IIA_RS02810.

Histone phosphorylation
- Protein serine <-> [Protein]-D-serine in the cytosol. [Protein]-L-serine epimerase, encoded by WP_000774004.1 or IIA_RS21415.
- ATP + Protein histidine -> ADP + proton + Protein N-pros-phosphohistidine in the cytosol. ATP:protein-L-histidine N(pi)-phosphotransferase, encoded by IIA_RS22140 or WP_000034575.1.

Limonene and pinene degradation
- cis-2-Methyl-5-isopropylhexa-2,5-dienal + Water + Nicotinamide adenine dinucleotide <-> cis-2-Methyl-5-isopropylhexa-2,5-dienoic acid + 2 proton + Nicotinamide adenine dinucleotide - reduced in the cytosol. cis-2-Methyl-5-isopropylhexa-2,5-dienal dehydrogenase, encoded by IIA_RS11125 or WP_000726549.1 or IIA_RS17885 or WP_000414846.1.
- Water + Nicotinamide adenine dinucleotide + trans-2-Methyl-5-isopropylhexa-2,5-dienal <-> 2 proton + Nicotinamide adenine dinucleotide - reduced + trans-2-Methyl-5-isopropylhexa-2,5-dienoic acid in the cytosol. trans-2-Methyl-5-isopropylhexa-2,5-dienal dehydrogenase, encoded by IIA_RS11125 or IIA_RS17885 or WP_000414846.1 or WP_000726549.1.

Primary amine metabolism
- Water + N-Methyl-2-oxoglutaramate <-> 2-Oxoglutarate + methylammonium in the cytosol. N-Methyl-2-oxoglutaramate methylamidohydrolase, encoded by WP_000759474.1 or WP_000875332.1 or WP_000255614.1.

Naphthalene degradation
- 2-Methylnaphthalene + Fumarate -> Naphthyl-2-methyl-succinic acid in the cytosol. Spore photoproduct lyase (EC 4.1.99.-), encoded by WP_000802102.1 or IIA_RS19965.
- Naphthyl-2-methyl-succinic acid + Succinyl-CoA <-> Naphthyl-2-methyl-succinyl-CoA + Succinate in the cytosol. Acetyl-CoA:acetoacetyl-CoA transferase, alpha subunit (EC 2.8.3.8) (EC 2.8.3.-), encoded by IIA_RS10565 and IIA_RS10570.

Cyanoamino acid metabolism
- (Z)-Phenylacetaldehyde oxime <-> Benzyl cyanide + Water in the cytosol. (Z)-phenylacetaldehyde-oxime hydro-lyase, encoded by IIA_RS09325 or IIA_RS30845 or IIA_RS30850 or IIA_RS00830 or WP_000390613.1 or WP_033672986.1.

Aminophosphonate metabolism
- Water + Phosphonoacetaldehyde -> Acetaldehyde + hydrogenphosphate in the cytosol. phosphonoacetaldehyde hydrolase (EC 3.11.1.1), encoded by WP_000687400.1 or IIA_RS05985.

Lipoate metabolism
- ATP + Lipoate <-> lipoyl-AMP(1-) + Diphosphate in the cytosol. RE1944 (EC 2.3.1.65), encoded by IIA_RS04940.

Carbon fixation in photosynthetic organisms
- Water + Sedoheptulose 1,7-bisphosphate -> hydrogenphosphate + Sedoheptulose 7-phosphate in the cytosol. Sedoheptulose 1,7-bisphosphate 1-phosphohydrolase, encoded by WP_000861842.1.

Others
- ATP + Dephospho-CoA + proton <-> Adenine + 2-(5-triphosphoribosyl)-3-dephospho-CoA in the cytosol. triphosphoribosyl-dephospho-CoA synthase, encoded by IIA_RS25445 or IIA_RS18340 or WP_000517539.1.
- Water + Peptide-L-methionine + Oxidized thioredoxin <-> Peptide-L-methionine (R)-S-oxide + Reduced thioredoxin in the cytosol. Peptide-methionine thioredoxin-disulfide S-oxidoreductase, encoded by IIA_RS26050.